paxilline and diprenylpaxilline biosynthesis in an organism or community that the file does not name
Subsystem of Generated from BioCyc Pathway/Genome Database (bernardnguyen/RetSynth), a genome-scale metabolic model of an organism or community that the file does not name. It holds 4 reactions and 4 genes.

1. RXN-15499, EC 1.14.13.-
   paspaline + 4 oxygen + 4 NADPH + 4 H+ → beta-10-hydroxy-12-demethyl-11,12-dehydropaspaline + formate + 4 NADP+ + 5 H2O + H+  (CCO-CYTOSOL)
   Genes: (G-34513) or (G-27107)

2. beta-PC-M6 10-oxidase (RXN-15500), EC 1.14.13.-
   beta-10-hydroxy-12-demethyl-11,12-dehydropaspaline + oxygen + NADPH + H+ → 13-desoxypaxilline + NADP+ + 2 H2O  (CCO-CYTOSOL)
   Genes: (G-34513) or (G-27107)

3. RXN-15501, EC 1.14.13.-
   13-desoxypaxilline + oxygen + NADPH + H+ → paxilline + NADP+ + H2O  (CCO-CYTOSOL)
   Genes: G-27108

4. RXN-15502, EC 2.5.1.-
   paxilline + 2 dimethylallyl diphosphate → 21,22-diprenylpaxilline + 2 diphosphate  (CCO-CYTOSOL)
   Genes: G-27109

Genes: G-34513, G-27107, G-27109, G-27108